A KEGG organism pathway
Organism: Loxodonta africana (African savanna elephant) (Eukaryotes > Animals > Mammals > Proboscidea)
Genes are placed on KEGG's reference pathway by orthology. The organism may not use every step.

## Reaction sequence 1
Step 1: Oxaloacetate + Acetyl-CoA => Citrate. Citrate + CoA <=> Acetyl-CoA + H2O + Oxaloacetate (R00351, EC 2.3.3.1). Catalysed by citrate synthase: CS (100141374).
Step 2: Citrate => Isocitrate. Citrate <=> cis-Aconitate + H2O (R01325, EC 4.2.1.3). Catalysed by aconitate hydratase: ACO1 (100654682), ACO2 (100656628). Then: Isocitrate <=> cis-Aconitate + H2O (R01900, EC 4.2.1.3). Catalysed by aconitate hydratase: ACO1, ACO2. Alternatively: Citrate <=> Isocitrate (R01324, EC 4.2.1.3). Catalysed by aconitate hydratase: ACO1, ACO2.
Step 3: Isocitrate => 2-Oxoglutarate. Isocitrate + NADP+ <=> Oxalosuccinate + NADPH + H+ (R01899, EC 1.1.1.42). Catalysed by isocitrate dehydrogenase: IDH1 (100141373), IDH2 (100662212). Then: Oxalosuccinate <=> 2-Oxoglutarate + CO2 (R00268, EC 1.1.1.42). Catalysed by isocitrate dehydrogenase: IDH1, IDH2. Alternatively: Isocitrate + NADP+ <=> 2-Oxoglutarate + CO2 + NADPH + H+ (R00267, EC 1.1.1.42). Catalysed by isocitrate dehydrogenase: IDH1, IDH2. Alternatively: Isocitrate + NAD+ <=> 2-Oxoglutarate + CO2 + NADH + H+ (R00709, EC 1.1.1.41). Catalysed by isocitrate dehydrogenase (NAD+): IDH3G (100654370), IDH3A (100660691), IDH3B (100675574), 111751222.

## Further reactions
  3-Methyl-2-oxobutanoic acid <=> L-Valine. L-Valine + 2-Oxoglutarate <=> 3-Methyl-2-oxobutanoic acid + L-Glutamate (R01214, EC 2.6.1.42). Catalysed by branched-chain amino acid aminotransferase: BCAT2 (100661610), BCAT1 (100666136).
  (S)-3-Methyl-2-oxopentanoic acid <=> L-Isoleucine. L-Isoleucine + 2-Oxoglutarate <=> (S)-3-Methyl-2-oxopentanoic acid + L-Glutamate (R02199, EC 2.6.1.42). Catalysed by branched-chain amino acid aminotransferase: BCAT2, BCAT1.
  L-Glutamate => N-Acetyl-L-glutamate. Acetyl-CoA + L-Glutamate <=> CoA + N-Acetyl-L-glutamate (R00259, EC 2.3.1.1). Catalysed by N-acetylglutamate synthase: NAGS (100676437).
  N-Acetylornithine => L-Ornithine. N-Acetylornithine + H2O <=> Acetate + L-Ornithine (R00669, EC 3.5.1.14). Catalysed by aminoacylase: ACY1 (100663232).
  2-Oxoglutarate <=> L-Glutamate. L-Alanine + 2-Oxoglutarate <=> Pyruvate + L-Glutamate (R00258, EC 2.6.1.2). Catalysed by alanine transaminase: GPT (100664054), GPT2 (100668654).
  Links 2-Oxoglutarate + L-Phenylalanine and L-Glutamate + Phenylpyruvate. L-Phenylalanine + 2-Oxoglutarate <=> Phenylpyruvate + L-Glutamate (R00694, EC 2.6.1.1). Catalysed by aspartate aminotransferase, cytoplasmic: GOT1 (100666637), GOT1L1 (100674813); aspartate aminotransferase, mitochondrial: GOT2 (100662129).
  Links 2-Oxoglutarate + L-Tyrosine and L-Glutamate + 3-(4-Hydroxyphenyl)pyruvate. L-Tyrosine + 2-Oxoglutarate <=> 3-(4-Hydroxyphenyl)pyruvate + L-Glutamate (R00734, EC 2.6.1.1). Catalysed by aspartate aminotransferase, cytoplasmic: GOT1, GOT1L1; aspartate aminotransferase, mitochondrial: GOT2.
  2-Oxoglutarate => Succinyl-CoA. 2-Oxoglutarate + CoA + NAD+ <=> Succinyl-CoA + CO2 + NADH + H+ (R08549, EC 1.2.1.105). Catalysed by 2-oxoglutarate dehydrogenase E1 component: OGDH (100659369), OGDHL (100672607); dihydrolipoyl dehydrogenase: DLD (100675555); 2-oxoglutarate dehydrogenase E2 component (dihydrolipoamide succinyltransferase): DLST (100674319).
  2-Oxoadipate => Glutaryl-CoA. 2-Oxoadipate + CoA + NAD+ <=> Glutaryl-CoA + CO2 + NADH + H+ (R01933, EC 1.2.1.-). Catalysed by dihydrolipoyl dehydrogenase: DLD; 2-oxoglutarate dehydrogenase E2 component (dihydrolipoamide succinyltransferase): DLST; 2-oxoadipate dehydrogenase E1 component: DHTKD1 (100677553).
  2-Oxoadipate <=> L-2-Aminoadipate. L-2-Aminoadipate + 2-Oxoglutarate <=> 2-Oxoadipate + L-Glutamate (R01939, EC 2.6.1.39). Catalysed by kynurenine/2-aminoadipate aminotransferase: AADAT (100653952).
  Pyruvate => Acetyl-CoA. Pyruvate + CoA + NAD+ <=> Acetyl-CoA + CO2 + NADH + H+ (R00209, EC 1.2.1.104). Catalysed by pyruvate dehydrogenase E1 component subunit alpha: PDHA2 (100653931), PDHA1 (100660992); pyruvate dehydrogenase E1 component subunit beta: PDHB (100654022); dihydrolipoyl dehydrogenase: DLD; pyruvate dehydrogenase E2 component (dihydrolipoyllysine-residue acetyltransferase): DLAT (100667237).
  3-Methyl-2-oxobutanoic acid => 2-Methylpropanoyl-CoA. 3-Methyl-2-oxobutanoic acid + CoA + NAD+ <=> 2-Methylpropanoyl-CoA + CO2 + NADH + H+ (R01210, EC 1.2.1.25). Catalysed by 2-oxoisovalerate dehydrogenase E1 component subunit alpha: BCKDHA (100654926); 2-oxoisovalerate dehydrogenase E1 component subunit beta: BCKDHB (100658914); dihydrolipoyl dehydrogenase: DLD; 2-oxoisovalerate dehydrogenase E2 component (dihydrolipoyl transacylase): DBT (100658104).
  2-Oxobutanoate <=> (S)-2-Aminobutanoate. (S)-2-Aminobutanoate + 2-Oxoglutarate <=> 2-Oxobutanoate + L-Glutamate (R10991, EC 2.6.1.42). Catalysed by branched-chain amino acid aminotransferase: BCAT2, BCAT1.
  2-Oxobutanoate <=> (S)-2-Aminobutanoate. L-Alanine + 2-Oxobutanoate <=> Pyruvate + (S)-2-Aminobutanoate (R10992, EC 2.6.1.44). Catalysed by alanine-glyoxylate transaminase / (R)-3-amino-2-methylpropionate-pyruvate transaminase: AGXT2 (100668434).
  (S)-3-Methyl-2-oxopentanoic acid => (S)-2-Methylbutanoyl-CoA. (S)-3-Methyl-2-oxopentanoic acid + CoA + NAD+ <=> (S)-2-Methylbutanoyl-CoA + CO2 + NADH + H+ (R03171, EC 1.2.1.25). Catalysed by 2-oxoisovalerate dehydrogenase E1 component subunit alpha: BCKDHA; 2-oxoisovalerate dehydrogenase E1 component subunit beta: BCKDHB; dihydrolipoyl dehydrogenase: DLD; 2-oxoisovalerate dehydrogenase E2 component (dihydrolipoyl transacylase): DBT.
  Oxaloacetate <=> L-Aspartate. L-Aspartate + 2-Oxoglutarate <=> Oxaloacetate + L-Glutamate (R00355, EC 2.6.1.1). Catalysed by aspartate aminotransferase, cytoplasmic: GOT1, GOT1L1; aspartate aminotransferase, mitochondrial: GOT2.
  4-Methyl-2-oxopentanoate <=> L-Leucine. L-Leucine + 2-Oxoglutarate <=> 4-Methyl-2-oxopentanoate + L-Glutamate (R01090, EC 2.6.1.42). Catalysed by branched-chain amino acid aminotransferase: BCAT2, BCAT1.
  4-Methyl-2-oxopentanoate => 3-Methylbutanoyl-CoA. 4-Methyl-2-oxopentanoate + CoA + NAD+ <=> 3-Methylbutanoyl-CoA + CO2 + NADH + H+ (R01651, EC 1.2.1.25). Catalysed by 2-oxoisovalerate dehydrogenase E1 component subunit alpha: BCKDHA; 2-oxoisovalerate dehydrogenase E1 component subunit beta: BCKDHB; dihydrolipoyl dehydrogenase: DLD; 2-oxoisovalerate dehydrogenase E2 component (dihydrolipoyl transacylase): DBT.
  L-Alanine <=> Pyruvate. L-Alanine + Glyoxylate <=> Pyruvate + Glycine (R00369, EC 2.6.1.44). Catalysed by alanine-glyoxylate transaminase / (R)-3-amino-2-methylpropionate-pyruvate transaminase: AGXT2; alanine-glyoxylate transaminase / serine-glyoxylate transaminase / serine-pyruvate transaminase: AGXT (100663089).
  Links 2-Oxo-5-methylthiopentanoic acid and Homomethionine. 2-Oxo-5-methylthiopentanoic acid + L-Amino acid <=> Homomethionine + 2-Oxo acid (R08622, EC 2.6.1.-). Catalysed by branched-chain amino acid aminotransferase: BCAT2, BCAT1.
  Links 2-Oxo-6-methylthiohexanoic acid and Dihomomethionine. 2-Oxo-6-methylthiohexanoic acid + L-Amino acid <=> Dihomomethionine + 2-Oxo acid (R08626, EC 2.6.1.-). Catalysed by branched-chain amino acid aminotransferase: BCAT2, BCAT1.

This pathway is 2-Oxocarboxylic acid metabolism - Loxodonta africana (African savanna elephant).
KEGG pathway lav01210
Class: Pathway map

2-Oxocarboxylic acids, also called 2-oxo acids and alpha-keto acids, are the most elementary set of metabolites that includes pyruvate (2-oxopropanoate), 2-oxobutanoate, oxaloacetate (2-oxosuccinate) and 2-oxoglutarate. This diagram illustrates the architecture of chain extension and modification reaction modules for 2-oxocarboxylic acids. The chain extension module RM001 is a tricarboxylic pathway where acetyl-CoA derived carbon is used to extend the chain length by one. The chain modification modules RM002 (including RM032) and RM033, together with a reductive amination step (RC00006 or RC00036), generate basic and branched-chain amino acids, respectively. The modification module RM030 is used in the biosynthesis of glucosinolates, a class of plant secondary metabolites, for conversion to oxime followed by addition of thio-glucose moiety. Furthermore, the chain extension from 2-oxoadipate to 2-oxosuberate is followed by coenzyme B biosynthesis in methonogenic archaea.

## Modules complete in this genome
  Lysine degradation, lysine => saccharopine => acetoacetyl-CoA (M00032)
  Citrate cycle, first carbon oxidation, oxaloacetate => 2-oxoglutarate (M00010)
  Citrate cycle, second carbon oxidation, 2-oxoglutarate => oxaloacetate (M00011)
  Pyruvate oxidation, pyruvate => acetyl-CoA (M00307)
